Glycerolipid and Glycerophospholipid Metabolism (Bacteria) in an organism or community that the file does not name
Subsystem of 2015_09_22_model (marichards/methanococcus), a genome-scale metabolic model of an organism or community that the file does not name. It holds 30 reactions and 5 genes.

1. isohexadecanoyl-phosphatidate cytidylyltransferase (rxn10225[c0]), EC 2.7.7.41
   1,2-diisohexadecanoyl-sn-glycerol 3-phosphate + CTP <=> CDP-1,2-diisohexadecanoylglycerol + PPi  (cytosol)
   Genes: mmp1698

2. isohexadecanoyl-CDPdiacylglycerol-serine O-phosphatidyltransferase (rxn10231[c0]), EC 2.7.8.8
   L-Serine + CDP-1,2-diisohexadecanoylglycerol => H+ + CMP + Diisohexadecanoylphosphatidylserine  (cytosol)
   Genes: mmp1171

3. CDP-diacylglycerol synthetase (n-C18:0) (rxn08311[c0]), EC 2.7.7.41
   CTP + 1,2-dioctadecanoyl-sn-glycerol 3-phosphate <=> PPi + CDP-1,2-dioctadecanoylglycerol  (cytosol)
   Genes: mmp1698

4. Phosphatidylserine syntase (n-C18:0) (rxn09210[c0]), EC 2.7.8.8
   L-Serine + CDP-1,2-dioctadecanoylglycerol => H+ + CMP + phosphatidylserine dioctadecanoyl  (cytosol)
   Genes: mmp1171

5. anteisoheptadecanoyl-phosphatidate cytidylyltransferase (rxn10221[c0]), EC 2.7.7.41
   CTP + 1,2-dianteisoheptadecanoyl-sn-glycerol 3-phosphate <=> PPi + CDP-1,2-dianteisoheptadecanoylglycerol  (cytosol)
   Genes: mmp1698

6. anteisoheptadecanoyl-CDPdiacylglycerol-serine O-phosphatidyltransferase (rxn10227[c0]), EC 2.7.8.8
   L-Serine + CDP-1,2-dianteisoheptadecanoylglycerol => H+ + CMP + Dianteisoheptadecanoylphosphatidylserine  (cytosol)
   Genes: mmp1171

7. CDP-diacylglycerol synthetase (n-C14:1) (rxn08308[c0]), EC 2.7.7.41
   CTP + 1,2-ditetradec-7-enoyl-sn-glycerol 3-phosphate <=> PPi + CDP-1,2-ditetradec-7-enoylglycerol  (cytosol)
   Genes: mmp1698

8. Phosphatidylserine syntase (n-C14:1) (rxn09207[c0]), EC 2.7.8.8
   L-Serine + CDP-1,2-ditetradec-7-enoylglycerol => H+ + CMP + phosphatidylserine ditetradec-7-enoyl  (cytosol)
   Genes: mmp1171

9. CDP-diacylglycerol synthetase (n-C16:0) (rxn08309[c0]), EC 2.7.7.41
   CTP + 1,2-dihexadecanoyl-sn-glycerol 3-phosphate <=> PPi + CDP-1,2-dihexadecanoylglycerol  (cytosol)
   Genes: mmp1698

10. Phosphatidylserine syntase (n-C16:0) (rxn09208[c0]), EC 2.7.8.8
   L-Serine + CDP-1,2-dihexadecanoylglycerol => H+ + CMP + phosphatidylserine dihexadecanoyl  (cytosol)
   Genes: mmp1171

11. CDP-diacylglycerol synthetase (n-C18:1) (rxn08312[c0]), EC 2.7.7.41
   CTP + 1,2-dioctadec-11-enoyl-sn-glycerol 3-phosphate <=> PPi + CDP-1,2-dioctadec-11-enoylglycerol  (cytosol)
   Genes: mmp1698

12. Phosphatidylserine syntase (n-C18:1) (rxn09211[c0]), EC 2.7.8.8
   L-Serine + CDP-1,2-dioctadec-11-enoylglycerol => H+ + CMP + phosphatidylserine dioctadec-11-enoyl  (cytosol)
   Genes: mmp1171

13. Glycerol:NAD+ oxidoreductase (rxn00763[c0]), EC 1.1.1.1, 1.1.1.2, 1.1.1.21, 1.1.1.72
   NAD + Glycerol <=> H+ + NADH + D-Glyceraldehyde  (cytosol)
   Genes: mmp0802
   KEGG R01036

14. isotetradecanoyl-phosphatidate cytidylyltransferase (rxn10222[c0]), EC 2.7.7.41
   CTP + 1,2-diisotetradecanoyl-sn-glycerol 3-phosphate <=> PPi + CDP-1,2-diisotetradecanoylglycerol  (cytosol)
   Genes: mmp1698

15. isotetradecanoyl-CDPdiacylglycerol-serine O-phosphatidyltransferase (rxn10228[c0]), EC 2.7.8.8
   L-Serine + CDP-1,2-diisotetradecanoylglycerol => H+ + CMP + Diisotetradecanoylphosphatidylserine  (cytosol)
   Genes: mmp1171

16. CDP-diacylglycerol synthetase (n-C14:0) (rxn08307[c0]), EC 2.7.7.41
   CTP + 1,2-ditetradecanoyl-sn-glycerol 3-phosphate <=> PPi + CDP-1,2-ditetradecanoylglycerol  (cytosol)
   Genes: mmp1698

17. Phosphatidylserine syntase (n-C14:0) (rxn09206[c0]), EC 2.7.8.8
   L-Serine + CDP-1,2-ditetradecanoylglycerol => H+ + CMP + phosphatidylserine ditetradecanoyl  (cytosol)
   Genes: mmp1171

18. isopentadecanoyl-phosphatidate cytidylyltransferase (rxn10223[c0]), EC 2.7.7.41
   CTP + 1,2-diisopentadecanoyl-sn-glycerol 3-phosphate <=> PPi + CDP-1,2-diisopentadecanoylglycerol  (cytosol)
   Genes: mmp1698

19. isopentadecanoyl-CDPdiacylglycerol-serine O-phosphatidyltransferase (rxn10229[c0]), EC 2.7.8.8
   L-Serine + CDP-1,2-diisopentadecanoylglycerol => H+ + CMP + Diisopentadecanoylphosphatidylserine  (cytosol)
   Genes: mmp1171

20. Ethanol:NAD+ oxidoreductase (rxn00543[c0]), EC 1.1.1.1, 1.1.1.71
   NAD + Ethanol <=> H+ + NADH + Acetaldehyde  (cytosol)
   Genes: mmp0802
   KEGG R00754

21. CDP-diacylglycerol synthetase (n-C12:0) (rxn08306[c0]), EC 2.7.7.41
   CTP + 1,2-didodecanoyl-sn-glycerol 3-phosphate <=> PPi + CDP-1,2-didodecanoylglycerol  (cytosol)
   Genes: mmp1698

22. Phosphatidylserine syntase (n-C12:0) (rxn09205[c0]), EC 2.7.8.8
   L-Serine + CDP-1,2-didodecanoylglycerol => H+ + CMP + phosphatidylserine didodecanoyl  (cytosol)
   Genes: mmp1171

23. anteisopentadecanoyl-phosphatidate cytidylyltransferase (rxn10224[c0]), EC 2.7.7.41
   CTP + 1,2-dianteisopentadecanoyl-sn-glycerol 3-phosphate <=> CDP-1,2-dianteisopentadecanoylglycerol + PPi  (cytosol)
   Genes: mmp1698

24. anteisopentadecanoyl-CDPdiacylglycerol-serine O-phosphatidyltransferase (rxn10230[c0]), EC 2.7.8.8
   L-Serine + CDP-1,2-dianteisopentadecanoylglycerol => H+ + Dianteisopentadecanoylphosphatidylserine + CMP  (cytosol)
   Genes: mmp1171

25. CDP-diacylglycerol synthetase (n-C16:1) (rxn08310[c0]), EC 2.7.7.41
   CTP + 1,2-dihexadec-9-enoyl-sn-glycerol 3-phosphate <=> PPi + CDP-1,2-dihexadec-9-enoylglycerol  (cytosol)
   Genes: mmp1698

26. Phosphatidylserine syntase (n-C16:1) (rxn09209[c0]), EC 2.7.8.8
   L-Serine + CDP-1,2-dihexadec-9-enoylglycerol => H+ + CMP + phosphatidylserine dihexadec-9-enoyl  (cytosol)
   Genes: mmp1171

27. D-Glyceraldehyde-3-phosphate ketol-isomerase (rxn00747[c0]), EC 5.3.1.1
   Glyceraldehyde3-phosphate <=> Glycerone-phosphate  (cytosol)
   Genes: mmp0687
   KEGG R01015

28. isoheptadecanoyl-phosphatidate cytidylyltransferase (rxn10220[c0]), EC 2.7.7.41
   CTP + 1,2-diisoheptadecanoyl-sn-glycerol 3-phosphate <=> PPi + CDP-1,2-diisoheptadecanoylglycerol  (cytosol)
   Genes: mmp1698

29. isoheptadecanoyl-CDPdiacylglycerol-serine O-phosphatidyltransferase (rxn10226[c0]), EC 2.7.8.8
   L-Serine + CDP-1,2-diisoheptadecanoylglycerol => H+ + CMP + Diisoheptadecanoylphosphatidylserine  (cytosol)
   Genes: mmp1171

30. aldehyde dehydrogenase (aminoacetaldehyde, NAD) (rxn05735[c0])
   H2O + NAD + Aminoacetaldehyde => 2 H+ + NADH + Glycine  (cytosol)
   Genes: mmp1487

Genes: mmp1171, mmp1698, mmp0802, mmp0687, mmp1487